Metabolic pathways - Spiroplasma syrphidicola (part 1 of 2)
KEGG pathway ssyr01100
Organism: Spiroplasma syrphidicola (Prokaryotes > Bacteria > Mycoplasmatota > Spiroplasma)
Genes are placed on KEGG's reference pathway by orthology. The organism may not use every step.
Only part of this genome's gene assignments is listed here.
Class: Pathway map

Glycolysis (Embden-Meyerhof pathway), glucose => pyruvate (module M00001, complete in this genome)
Step 1: alpha-D-Glucose <=> alpha-D-Glucose 6-phosphate. ATP + alpha-D-Glucose <=> ADP + alpha-D-Glucose 6-phosphate (R01786, EC 2.7.1.2). Catalysed by glucokinase: glk (SSYRP_v1c01000).
Step 2: alpha-D-Glucose 6-phosphate <=> D-Fructose 6-phosphate (R13199, EC 5.3.1.9). Catalysed by glucose-6-phosphate isomerase: pgi (SSYRP_v1c01990).
Step 3: D-Fructose 6-phosphate <=> D-Fructose 1,6-bisphosphate. ATP + D-Fructose 6-phosphate <=> ADP + D-Fructose 1,6-bisphosphate (R00756, EC 2.7.1.11). Catalysed by 6-phosphofructokinase 1: pfkA (SSYRP_v1c06580).
Step 4: D-Fructose 1,6-bisphosphate <=> Glycerone phosphate + D-Glyceraldehyde 3-phosphate (R01068, EC 4.1.2.13). Catalysed by fructose-bisphosphate aldolase, class II: fbaA (SSYRP_v1c09930).
Step 5: Glycerone phosphate <=> D-Glyceraldehyde 3-phosphate. D-Glyceraldehyde 3-phosphate <=> Glycerone phosphate (R01015, EC 5.3.1.1). Catalysed by triosephosphate isomerase (TIM): tpiA (SSYRP_v1c01510).
Step 6: D-Glyceraldehyde 3-phosphate <=> 3-Phospho-D-glyceroyl phosphate. D-Glyceraldehyde 3-phosphate + Orthophosphate + NAD+ <=> 3-Phospho-D-glyceroyl phosphate + NADH + H+ (R01061, EC 1.2.1.12). Catalysed by glyceraldehyde 3-phosphate dehydrogenase (phosphorylating): gap (SSYRP_v1c01630).
Step 7: 3-Phospho-D-glyceroyl phosphate <=> 3-Phospho-D-glycerate. ATP + 3-Phospho-D-glycerate <=> ADP + 3-Phospho-D-glyceroyl phosphate (R01512, EC 2.7.2.3). Catalysed by phosphoglycerate kinase: pgk (SSYRP_v1c01450).
Step 8: 3-Phospho-D-glycerate <=> 2-Phospho-D-glycerate. 2-Phospho-D-glycerate <=> 3-Phospho-D-glycerate (R01518, EC 5.4.2.12). Catalysed by 2,3-bisphosphoglycerate-independent phosphoglycerate mutase: pgm (SSYRP_v1c03160).
Step 9: 2-Phospho-D-glycerate <=> Phosphoenolpyruvate. 2-Phospho-D-glycerate <=> Phosphoenolpyruvate + H2O (R00658, EC 4.2.1.11). Catalysed by enolase 1/2/3: eno (SSYRP_v1c07670).
Step 10: Phosphoenolpyruvate <=> Pyruvate. ATP + Pyruvate <=> ADP + Phosphoenolpyruvate (R00200, EC 2.7.1.40). Catalysed by pyruvate kinase: pyk (SSYRP_v1c06570).

C1-unit interconversion, prokaryotes (module M00140, complete in this genome)
Step 1: Tetrahydrofolate <=> 5,10-Methylenetetrahydrofolate. 5,10-Methylenetetrahydrofolate + Glycine + H2O <=> Tetrahydrofolate + L-Serine (R00945, EC 2.1.2.1). Catalysed by glycine hydroxymethyltransferase: glyA (SSYRP_v1c09710).
Step 2: 5,10-Methylenetetrahydrofolate <=> 5,10-Methenyltetrahydrofolate. 5,10-Methylenetetrahydrofolate + NADP+ <=> 5,10-Methenyltetrahydrofolate + NADPH (R01220, EC 1.5.1.5). Catalysed by methylenetetrahydrofolate dehydrogenase (NADP+) / methenyltetrahydrofolate cyclohydrolase: folD (SSYRP_v1c06230).
Step 3: 5,10-Methenyltetrahydrofolate <=> 10-Formyltetrahydrofolate. 5,10-Methenyltetrahydrofolate + H2O <=> 10-Formyltetrahydrofolate + H+ (R01655, EC 3.5.4.9). Catalysed by methylenetetrahydrofolate dehydrogenase (NADP+) / methenyltetrahydrofolate cyclohydrolase: folD.
Step 4: 10-Formyltetrahydrofolate <=> Tetrahydrofolate. Tetrahydrofolate + Formate + ATP <=> ADP + Orthophosphate + 10-Formyltetrahydrofolate (R00943, EC 6.3.4.3). Catalysed by formate--tetrahydrofolate ligase: fhs (SSYRP_v1c06220).

Coenzyme A biosynthesis, pantothenate => CoA (module M00120, complete in this genome)
Step 1: Pantothenate <=> D-4'-Phosphopantothenate. Reaction R03018.
Step 2: D-4'-Phosphopantothenate <=> (R)-4'-Phosphopantothenoyl-L-cysteine. CTP + D-4'-Phosphopantothenate + L-Cysteine <=> CMP + Diphosphate + (R)-4'-Phosphopantothenoyl-L-cysteine (R04231, EC 6.3.2.5). Catalysed by phosphopantothenoylcysteine decarboxylase / phosphopantothenate---cysteine ligase: dfp (SSYRP_v1c06190).
Step 3: (R)-4'-Phosphopantothenoyl-L-cysteine <=> Pantetheine 4'-phosphate. (R)-4'-Phosphopantothenoyl-L-cysteine <=> Pantetheine 4'-phosphate + CO2 (R03269, EC 4.1.1.36). Catalysed by phosphopantothenoylcysteine decarboxylase / phosphopantothenate---cysteine ligase: dfp.
Step 4: Pantetheine 4'-phosphate <=> Dephospho-CoA. ATP + Pantetheine 4'-phosphate <=> Diphosphate + Dephospho-CoA (R03035, EC 2.7.7.3). Catalysed by pantetheine-phosphate adenylyltransferase: coaD (SSYRP_v1c02000).
Step 5: Dephospho-CoA <=> CoA. ATP + Dephospho-CoA <=> ADP + CoA (R00130, EC 2.7.1.24). Catalysed by dephospho-CoA kinase: coaE (SSYRP_v1c07610).

Phosphate acetyltransferase-acetate kinase pathway, acetyl-CoA => acetate (module M00579, complete in this genome)
Step 1: Acetyl-CoA <=> Acetyl phosphate. Acetyl-CoA + Orthophosphate <=> CoA + Acetyl phosphate (R00230, EC 2.3.1.8). Catalysed by phosphate acetyltransferase: eutD (SSYRP_v1c07930).
Step 2: Acetyl phosphate <=> Acetate. ATP + Acetate <=> ADP + Acetyl phosphate (R00315, EC 2.7.2.1). Catalysed by acetate kinase: ackA (SSYRP_v1c07920).

Reductive pentose phosphate cycle (Calvin cycle) (module M00165, partly present)
Step 1: CO2 + D-Ribulose 1,5-bisphosphate <=> 3-Phospho-D-glycerate. Reaction R00024.
Step 2: 3-Phospho-D-glycerate <=> 3-Phospho-D-glyceroyl phosphate. Reaction R01512 (pgk), as in step 7 of module M00001.
Step 3: 3-Phospho-D-glyceroyl phosphate <=> D-Glyceraldehyde 3-phosphate. Reaction R01061 (gap), as in step 6 of module M00001.
Step 4: D-Glyceraldehyde 3-phosphate <=> Glycerone phosphate. Reaction R01015 (tpiA), as in step 5 of module M00001.
Step 5: D-Glyceraldehyde 3-phosphate + Glycerone phosphate <=> D-Fructose 1,6-bisphosphate. Reaction R01068 (fbaA), as in step 4 of module M00001.
Step 6: D-Fructose 1,6-bisphosphate <=> D-Fructose 6-phosphate. D-Fructose 1,6-bisphosphate + H2O <=> D-Fructose 6-phosphate + Orthophosphate (R00762, EC 3.1.3.11). Catalysed by fructose-1,6-bisphosphatase II: glpX (SSYRP_v1c08760).
Step 7: D-Fructose 6-phosphate + D-Glyceraldehyde 3-phosphate <=> D-Erythrose 4-phosphate + D-Xylulose 5-phosphate (R01067, EC 2.2.1.1). Catalysed by transketolase: tkt (SSYRP_v1c05670).
Step 8: D-Erythrose 4-phosphate + Glycerone phosphate <=> Sedoheptulose 1,7-bisphosphate. Sedoheptulose 1,7-bisphosphate <=> Glycerone phosphate + D-Erythrose 4-phosphate (R01829, EC 4.1.2.13). Catalysed by fructose-bisphosphate aldolase, class II: fbaA.
Step 9: From the product of step 7: D-Erythrose 4-phosphate + D-Fructose 6-phosphate <=> Sedoheptulose 7-phosphate + D-Glyceraldehyde 3-phosphate. Reaction R08575.
Step 10: From the product of step 8: Sedoheptulose 1,7-bisphosphate <=> Sedoheptulose 7-phosphate. Reaction R01845.
Step 11: Sedoheptulose 7-phosphate + D-Glyceraldehyde 3-phosphate <=> D-Ribose 5-phosphate + D-Xylulose 5-phosphate (R01641, EC 2.2.1.1). Catalysed by transketolase: tkt.
Step 12: D-Ribose 5-phosphate <=> D-Ribulose 5-phosphate (R01056, EC 5.3.1.6). Catalysed by ribose 5-phosphate isomerase B: rpiB (SSYRP_v1c01380).
Step 13: From the product of step 11: D-Xylulose 5-phosphate <=> D-Ribulose 5-phosphate. D-Ribulose 5-phosphate <=> D-Xylulose 5-phosphate (R01529, EC 5.1.3.1). Catalysed by ribulose-phosphate 3-epimerase: rpe (SSYRP_v1c08080).
Step 14: D-Ribulose 5-phosphate <=> D-Ribulose 1,5-bisphosphate. Reaction R01523.

C5 isoprenoid biosynthesis, non-mevalonate pathway (module M00096, partly present)
Step 1: D-Glyceraldehyde 3-phosphate + Pyruvate <=> 1-Deoxy-D-xylulose 5-phosphate. Pyruvate + D-Glyceraldehyde 3-phosphate <=> 1-Deoxy-D-xylulose 5-phosphate + CO2 (R05636, EC 2.2.1.7). Catalysed by 1-deoxy-D-xylulose-5-phosphate synthase: dxs (SSYRP_v1c05730).
Step 2: 1-Deoxy-D-xylulose 5-phosphate <=> 2-C-Methyl-D-erythritol 4-phosphate. 2-C-Methyl-D-erythritol 4-phosphate + NADP+ <=> 1-Deoxy-D-xylulose 5-phosphate + NADPH + H+ (R05688, EC 1.1.1.267). Catalysed by 1-deoxy-D-xylulose-5-phosphate reductoisomerase: dxr (SSYRP_v1c03420).
Step 3: 2-C-Methyl-D-erythritol 4-phosphate <=> 4-(Cytidine 5'-diphospho)-2-C-methyl-D-erythritol. 2-C-Methyl-D-erythritol 4-phosphate + CTP <=> 4-(Cytidine 5'-diphospho)-2-C-methyl-D-erythritol + Diphosphate (R05633, EC 2.7.7.60). Catalysed by 2-C-methyl-D-erythritol 4-phosphate cytidylyltransferase: ispD (SSYRP_v1c00230).
Step 4: 4-(Cytidine 5'-diphospho)-2-C-methyl-D-erythritol <=> 2-Phospho-4-(cytidine 5'-diphospho)-2-C-methyl-D-erythritol. 4-(Cytidine 5'-diphospho)-2-C-methyl-D-erythritol + ATP <=> 2-Phospho-4-(cytidine 5'-diphospho)-2-C-methyl-D-erythritol + ADP (R05634, EC 2.7.1.148). Catalysed by 4-diphosphocytidyl-2-C-methyl-D-erythritol kinase: SSYRP_v1c09960.
Step 5: 2-Phospho-4-(cytidine 5'-diphospho)-2-C-methyl-D-erythritol <=> 2-C-Methyl-D-erythritol 2,4-cyclodiphosphate. 2-Phospho-4-(cytidine 5'-diphospho)-2-C-methyl-D-erythritol <=> 2-C-Methyl-D-erythritol 2,4-cyclodiphosphate + CMP (R05637, EC 4.6.1.12). Catalysed by 2-C-methyl-D-erythritol 2,4-cyclodiphosphate synthase: ispF (SSYRP_v1c01800).
Step 6: 2-C-Methyl-D-erythritol 2,4-cyclodiphosphate <=> 1-Hydroxy-2-methyl-2-butenyl 4-diphosphate. 2-C-Methyl-D-erythritol 2,4-cyclodiphosphate + 2 Reduced ferredoxin <=> 1-Hydroxy-2-methyl-2-butenyl 4-diphosphate + H2O + 2 Oxidized ferredoxin (R08689, EC 1.17.7.1). Catalysed by (E)-4-hydroxy-3-methylbut-2-enyl-diphosphate synthase: ispG (SSYRP_v1c04310). Alternatively: 1-Hydroxy-2-methyl-2-butenyl 4-diphosphate + H2O + Oxidized flavodoxin <=> 2-C-Methyl-D-erythritol 2,4-cyclodiphosphate + Reduced flavodoxin (R10859, EC 1.17.7.3). Catalysed by (E)-4-hydroxy-3-methylbut-2-enyl-diphosphate synthase: ispG.
Step 7: 1-Hydroxy-2-methyl-2-butenyl 4-diphosphate <=> Isopentenyl diphosphate. 1-Hydroxy-2-methyl-2-butenyl 4-diphosphate + 2 Reduced ferredoxin + 2 H+ <=> Isopentenyl diphosphate + 2 Oxidized ferredoxin + H2O (R05884, EC 1.17.7.4). Catalysed by 4-hydroxy-3-methylbut-2-en-1-yl diphosphate reductase: ispH (SSYRP_v1c03520).
Step 8: Isopentenyl diphosphate <=> Dimethylallyl diphosphate. Reaction R01123.

Tetrahydrofolate biosynthesis, GTP => THF (module M00126, partly present)
Step 1: GTP <=> Formamidopyrimidine nucleoside triphosphate. GTP + H2O <=> Formamidopyrimidine nucleoside triphosphate (R00428, EC 3.5.4.16). Catalysed by GTP cyclohydrolase I: SSYRP_v1c03510.
Step 2: Formamidopyrimidine nucleoside triphosphate <=> 2,5-Diaminopyrimidine nucleoside triphosphate. Formamidopyrimidine nucleoside triphosphate + H2O <=> 2,5-Diaminopyrimidine nucleoside triphosphate + Formate (R05046, EC 3.5.4.16). Catalysed by GTP cyclohydrolase I: SSYRP_v1c03510.
Step 3: 2,5-Diaminopyrimidine nucleoside triphosphate <=> 2,5-Diamino-6-(5'-triphosphoryl-3',4'-trihydroxy-2'-oxopentyl)-amino-4-oxopyrimidine (R05048, EC 3.5.4.16). Catalysed by GTP cyclohydrolase I: SSYRP_v1c03510.
Step 4: 2,5-Diamino-6-(5'-triphosphoryl-3',4'-trihydroxy-2'-oxopentyl)-amino-4-oxopyrimidine <=> 7,8-Dihydroneopterin 3'-triphosphate. 7,8-Dihydroneopterin 3'-triphosphate + H2O <=> 2,5-Diamino-6-(5'-triphosphoryl-3',4'-trihydroxy-2'-oxopentyl)-amino-4-oxopyrimidine (R04639, EC 3.5.4.16). Catalysed by GTP cyclohydrolase I: SSYRP_v1c03510.
Step 5: 7,8-Dihydroneopterin 3'-triphosphate <=> Dihydroneopterin phosphate. Reaction R04638.
Step 6: Dihydroneopterin phosphate <=> 7,8-Dihydroneopterin. Reaction R04621.
Step 7: 7,8-Dihydroneopterin <=> 6-(Hydroxymethyl)-7,8-dihydropterin. Reaction R03504.
Step 8: 6-(Hydroxymethyl)-7,8-dihydropterin <=> 6-Hydroxymethyl-7,8-dihydropterin diphosphate. Reaction R03503.
Step 9: From the product of step 7: 6-(Hydroxymethyl)-7,8-dihydropterin <=> Dihydropteroate. Reaction R03066.
Step 10: From the product of step 8: 6-Hydroxymethyl-7,8-dihydropterin diphosphate <=> Dihydropteroate. Reaction R03067.
Step 11: Dihydropteroate <=> Dihydrofolate. ATP + Dihydropteroate + L-Glutamate <=> ADP + Orthophosphate + Dihydrofolate (R02237, EC 6.3.2.12, 6.3.2.17). Catalysed by dihydrofolate synthase / folylpolyglutamate synthase: folC (SSYRP_v1c01590).
Step 12: Dihydrofolate <=> Tetrahydrofolate. Tetrahydrofolate + NAD+ <=> Dihydrofolate + NADH + H+ (R00936, EC 1.5.1.3). Catalysed by dihydrofolate reductase: dfrA (SSYRP_v1c03730). Alternatively: Tetrahydrofolate + NADP+ <=> Dihydrofolate + NADPH + H+ (R00939, EC 1.5.1.3). Catalysed by dihydrofolate reductase: dfrA.

Guanine ribonucleotide biosynthesis, IMP => GDP,GTP (module M00050, partly present)
Step 1: IMP <=> Xanthosine 5'-phosphate. IMP + NAD+ + H2O <=> Xanthosine 5'-phosphate + NADH + H+ (R01130, EC 1.1.1.205). Catalysed by IMP dehydrogenase: guaB (SSYRP_v1c10150).
Step 2: Xanthosine 5'-phosphate <=> GMP. ATP + Xanthosine 5'-phosphate + Ammonia <=> AMP + Diphosphate + GMP (R01230, EC 6.3.5.2). Catalysed by GMP synthase (glutamine-hydrolysing): guaA (SSYRP_v1c02680). Alternatively: ATP + Xanthosine 5'-phosphate + L-Glutamine + H2O <=> AMP + Diphosphate + GMP + L-Glutamate (R01231, EC 6.3.5.2). Catalysed by GMP synthase (glutamine-hydrolysing): guaA.
Step 3: GMP <=> GDP. ATP + GMP <=> ADP + GDP (R00332, EC 2.7.4.8). Catalysed by guanylate kinase: gmk (SSYRP_v1c03220).
Step 4: GDP <=> GTP. Reaction R00330.

Deoxyribonucleotide biosynthesis, ADP/GDP/CDP/UDP => dATP/dGTP/dCTP/dUTP (module M00053, partly present)
Step 1: ADP <=> dADP. dADP + Thioredoxin disulfide + H2O <=> Thioredoxin + ADP (R02017, EC 1.17.4.1). Catalysed by ribonucleoside-diphosphate reductase alpha chain: nrdE (SSYRP_v1c04410), nrdA (SSYRP_v1c07370); ribonucleoside-diphosphate reductase beta chain: nrdF (SSYRP_v1c04390).
Step 2: dADP <=> dATP. Reaction R01137.
Step 3: New starting compound: GDP <=> dGDP. dGDP + Thioredoxin disulfide + H2O <=> GDP + Thioredoxin (R02019, EC 1.17.4.1). Catalysed by ribonucleoside-diphosphate reductase alpha chain: nrdE, nrdA; ribonucleoside-diphosphate reductase beta chain: nrdF.
Step 4: dGDP <=> dGTP. Reaction R01857.
Step 5: New starting compound: CDP <=> dCDP. dCDP + Thioredoxin disulfide + H2O <=> Thioredoxin + CDP (R02024, EC 1.17.4.1). Catalysed by ribonucleoside-diphosphate reductase alpha chain: nrdE, nrdA; ribonucleoside-diphosphate reductase beta chain: nrdF.
Step 6: dCDP <=> dCTP. Reaction R02326.
Step 7: New starting compound: UDP <=> dUDP. dUDP + Thioredoxin disulfide + H2O <=> Thioredoxin + UDP (R02018, EC 1.17.4.1). Catalysed by ribonucleoside-diphosphate reductase alpha chain: nrdE, nrdA; ribonucleoside-diphosphate reductase beta chain: nrdF.
Step 8: dUDP <=> dUTP. Reaction R02331.

Adenine ribonucleotide biosynthesis, IMP => ADP,ATP (module M00049, partly present)
Step 1: IMP <=> N6-(1,2-Dicarboxyethyl)-AMP. GTP + IMP + L-Aspartate <=> GDP + Orthophosphate + N6-(1,2-Dicarboxyethyl)-AMP (R01135, EC 6.3.4.4). Catalysed by adenylosuccinate synthase: purA (SSYRP_v1c01850).
Step 2: N6-(1,2-Dicarboxyethyl)-AMP <=> AMP. N6-(1,2-Dicarboxyethyl)-AMP <=> Fumarate + AMP (R01083, EC 4.3.2.2). Catalysed by adenylosuccinate lyase: purB (SSYRP_v1c01860).
Step 3: AMP <=> ADP. ATP + AMP <=> 2 ADP (R00127, EC 2.7.4.3). Catalysed by adenylate kinase: adk (SSYRP_v1c02350).
Step 4: ADP <=> ATP. Reaction R00331.

Pyrimidine ribonucleotide biosynthesis, UMP => UDP/UTP,CDP/CTP (module M00052, partly present)
Step 1: UMP <=> UDP. ATP + UMP <=> ADP + UDP (R00158, EC 2.7.4.22). Catalysed by uridylate kinase: pyrH (SSYRP_v1c03380).
Step 2: UDP <=> UTP. Reaction R00156.
Step 3: UTP <=> CTP. ATP + UTP + Ammonia <=> ADP + Orthophosphate + CTP (R00571, EC 6.3.4.2). Catalysed by CTP synthase: pyrG (SSYRP_v1c01840). Alternatively: ATP + UTP + L-Glutamine + H2O <=> ADP + Orthophosphate + CTP + L-Glutamate (R00573, EC 6.3.4.2). Catalysed by CTP synthase: pyrG.
Step 4: CTP <=> CDP. Reaction R00570.

Pyrimidine deoxyribonucleotide biosynthesis, UDP => dTTP (module M00938, partly present)
Step 1: UDP <=> dUDP. Reaction R02018 (nrdE, nrdA, nrdF), as in step 7 of module M00053.
Step 2: dUDP <=> dUTP. Reaction R02331.
Step 3: dUTP <=> dUMP. Reaction R02100.
Step 4: dUMP <=> dTMP. dUMP + 5,10-Methylenetetrahydrofolate <=> Dihydrofolate + dTMP (R02101, EC 2.1.1.45). Catalysed by thymidylate synthase: thyA (SSYRP_v1c03720).
Step 5: dTMP <=> dTDP. ATP + dTMP <=> ADP + dTDP (R02094, EC 2.7.4.9). Catalysed by dTMP kinase: tmk (SSYRP_v1c00090).
Step 6: dTDP <=> dTTP. Reaction R02093.

Methionine degradation (module M00035, partly present)
Step 1: L-Methionine <=> S-Adenosyl-L-methionine. Orthophosphate + Diphosphate + S-Adenosyl-L-methionine <=> ATP + L-Methionine + H2O (R00177, EC 2.5.1.6). Catalysed by S-adenosylmethionine synthetase: metK (SSYRP_v1c01250).
Step 2: S-Adenosyl-L-methionine <=> S-Adenosyl-L-homocysteine. S-Adenosyl-L-methionine + DNA cytosine <=> S-Adenosyl-L-homocysteine + 5-Methylcytosine in DNA (R04858, EC 2.1.1.37). Catalysed by DNA (cytosine-5)-methyltransferase 1: dcm (SSYRP_v1c07690).
Step 3: S-Adenosyl-L-homocysteine <=> L-Homocysteine. Reaction R00192.
Step 4: L-Serine + L-Homocysteine <=> L-Cystathionine. Reaction R01290.

Further reactions
- 5'-Methylthioadenosine <=> 5-Methylthio-D-ribose. 5'-Methylthioadenosine + H2O <=> Adenine + 5-Methylthio-D-ribose (R01401, EC 3.2.2.9). Catalysed by adenosylhomocysteine nucleosidase: mtn (SSYRP_v1c05630).
- 1-(5'-Phosphoribosyl)-5-amino-4-(N-succinocarboxamide)-imidazole <=> 1-(5'-Phosphoribosyl)-5-amino-4-imidazolecarboxamide. 1-(5'-Phosphoribosyl)-5-amino-4-(N-succinocarboxamide)-imidazole <=> Fumarate + 1-(5'-Phosphoribosyl)-5-amino-4-imidazolecarboxamide (R04559, EC 4.3.2.2). Catalysed by adenylosuccinate lyase: purB.
- alpha-D-Glucose 6-phosphate <=> beta-D-Glucose 6-phosphate (R02739, EC 5.3.1.9). Catalysed by glucose-6-phosphate isomerase: pgi.
- L-Glutamate <=> L-Glutamyl-tRNA(Glu). tRNA(Glu) + L-Glutamate + ATP <=> L-Glutamyl-tRNA(Glu) + Diphosphate + AMP (R05578, EC 6.1.1.24). Catalysed by nondiscriminating glutamyl-tRNA synthetase: gltX (SSYRP_v1c01810).
- Glycine <=> Ammonia. Glycine + Tetrahydrofolate + NAD+ <=> 5,10-Methylenetetrahydrofolate + Ammonia + CO2 + NADH + H+ (R01221, EC 1.4.1.27). Catalysed by dihydrolipoyl dehydrogenase: pdhD (SSYRP_v1c02950).
- Uridine <=> alpha-D-Ribose 1-phosphate. Uridine + Orthophosphate <=> Uracil + alpha-D-Ribose 1-phosphate (R01876, EC 2.4.2.2). Catalysed by pyrimidine-nucleoside phosphorylase: deoA (SSYRP_v1c03750).
- Guanosine <=> alpha-D-Ribose 1-phosphate. Guanosine + Orthophosphate <=> Guanine + alpha-D-Ribose 1-phosphate (R02147, EC 2.4.2.1). Catalysed by purine-nucleoside phosphorylase: punA (SSYRP_v1c07130); purine-nucleoside phosphorylase: deoD (SSYRP_v1c02510).
- GTP <=> 2,5-Diamino-6-(5-phospho-D-ribosylamino)pyrimidin-4(3H)-one. GTP + 4 H2O <=> Formate + 2,5-Diamino-6-(5-phospho-D-ribosylamino)pyrimidin-4(3H)-one + 2 Orthophosphate (R00425, EC 3.5.4.25). Catalysed by GTP cyclohydrolase II: ribBA (SSYRP_v1c07360).
- 5-Amino-6-(5'-phospho-D-ribitylamino)uracil <=> 5-Amino-6-(1-D-ribitylamino)uracil. 5-Amino-6-(5'-phospho-D-ribitylamino)uracil + H2O <=> 5-Amino-6-(1-D-ribitylamino)uracil + Orthophosphate (R07280, EC 3.1.3.104). Catalysed by 5-amino-6-(5-phospho-D-ribitylamino)uracil phosphatase: yitU (SSYRP_v1c08730).
- Riboflavin <=> FMN. ATP + Riboflavin <=> ADP + FMN (R00549, EC 2.7.1.26). Catalysed by riboflavin kinase / FMN adenylyltransferase: ribC (SSYRP_v1c06160).
- FMN <=> FAD. ATP + FMN <=> Diphosphate + FAD (R00161, EC 2.7.7.2). Catalysed by riboflavin kinase / FMN adenylyltransferase: ribC.
- Adenylyl-[sulfur-carrier protein] <=> Thiocarboxy-[sulfur-carrier protein]. [Enzyme]-S-sulfanylcysteine + Adenylyl-[sulfur-carrier protein] + Reduced acceptor <=> AMP + Thiocarboxy-[sulfur-carrier protein] + [Enzyme]-cysteine + Acceptor (R07461, EC 2.8.1.4). Catalysed by tRNA uracil 4-sulfurtransferase: thiI (SSYRP_v1c07980).
- N-Succinyl-LL-2,6-diaminoheptanedioate <=> LL-2,6-Diaminoheptanedioate. N-Succinyl-LL-2,6-diaminoheptanedioate + H2O <=> Succinate + LL-2,6-Diaminoheptanedioate (R02734, EC 3.5.1.18). Catalysed by succinyl-diaminopimelate desuccinylase: ytjP (SSYRP_v1c03290).
- L-Cystathionine <=> L-Homocysteine. L-Cystathionine + H2O <=> L-Homocysteine + Ammonia + Pyruvate (R01286, EC 4.4.1.13). Catalysed by cysteine-S-conjugate beta-lyase: patB (SSYRP_v1c05860).
- Cob(II)yrinate a,c diamide <=> Adenosyl cobyrinate a,c diamide. 2 ATP + 2 Cob(II)yrinate a,c diamide + [Reduced NADPH---hemoprotein reductase] <=> 2 Triphosphate + 2 Adenosyl cobyrinate a,c diamide + [Oxidized NADPH---hemoprotein reductase] (R12184, EC 2.5.1.17). Catalysed by cob(I)alamin adenosyltransferase: btuR (SSYRP_v1c08790).
- Nicotinate D-ribonucleotide <=> Deamino-NAD+. ATP + Nicotinate D-ribonucleotide <=> Diphosphate + Deamino-NAD+ (R03005, EC 2.7.7.18). Catalysed by nicotinate-nucleotide adenylyltransferase: nadD (SSYRP_v1c05640).
- Deamino-NAD+ <=> NAD+. ATP + Deamino-NAD+ + Ammonia <=> AMP + Diphosphate + NAD+ (R00189, EC 6.3.1.5). Catalysed by NAD+ synthase: nadE (SSYRP_v1c06060).
- Enzyme N6-(dihydrolipoyl)lysine <=> Enzyme N6-(lipoyl)lysine. Enzyme N6-(dihydrolipoyl)lysine + NAD+ <=> Enzyme N6-(lipoyl)lysine + NADH + H+ (R07618, EC 1.8.1.4). Catalysed by dihydrolipoyl dehydrogenase: pdhD.
- D-Fructose 6-phosphate <=> D-Mannose 6-phosphate. D-Mannose 6-phosphate <=> D-Fructose 6-phosphate (R00772, EC 5.3.1.8). Catalysed by mannose-6-phosphate isomerase: manA (SSYRP_v1c00850).
- D-Glyceraldehyde 3-phosphate <=> 3-Phospho-D-glycerate. D-Glyceraldehyde 3-phosphate + NADP+ + H2O <=> 3-Phospho-D-glycerate + NADPH + H+ (R01058, EC 1.2.1.9). Catalysed by glyceraldehyde-3-phosphate dehydrogenase (NADP+): gapN (SSYRP_v1c03660).
- Inosine <=> Hypoxanthine. Inosine + Orthophosphate <=> Hypoxanthine + alpha-D-Ribose 1-phosphate (R01863, EC 2.4.2.1). Catalysed by purine-nucleoside phosphorylase: punA; purine-nucleoside phosphorylase: deoD.
- Thiamin monophosphate <=> Thiamine. Thiamin monophosphate + H2O <=> Thiamine + Orthophosphate (R02135, EC 3.1.3.100). Catalysed by ribosome biogenesis GTPase / thiamine phosphate phosphatase: engC (SSYRP_v1c08090).
- Thiamine <=> Thiamin diphosphate. ATP + Thiamine <=> AMP + Thiamin diphosphate (R00619, EC 2.7.6.2). Catalysed by thiamine pyrophosphokinase: thiN (SSYRP_v1c08070).
- S-Adenosyl-L-homocysteine <=> S-Ribosyl-L-homocysteine. S-Adenosyl-L-homocysteine + H2O <=> S-Ribosyl-L-homocysteine + Adenine (R00194, EC 3.2.2.9). Catalysed by adenosylhomocysteine nucleosidase: mtn.
- Carbamoyl phosphate <=> L-Citrulline. Carbamoyl phosphate + L-Ornithine <=> Orthophosphate + L-Citrulline (R01398, EC 2.1.3.3). Catalysed by ornithine carbamoyltransferase: arcB (SSYRP_v1c01920).
- Dihydrolipoylprotein <=> Lipoylprotein. Dihydrolipoylprotein + NAD+ <=> Lipoylprotein + NADH + H+ (R03815, EC 1.8.1.4). Catalysed by dihydrolipoyl dehydrogenase: pdhD.
- 1-Acyl-sn-glycerol 3-phosphate <=> Phosphatidate. Phosphatidate + CoA <=> 1-Acyl-sn-glycerol 3-phosphate + Acyl-CoA (R02241, EC 2.3.1.51). Catalysed by 1-acyl-sn-glycerol-3-phosphate acyltransferase: plsC (SSYRP_v1c03740).
- alpha-D-Glucose 6-phosphate <=> D-Glucose 1-phosphate. D-Glucose 1-phosphate <=> alpha-D-Glucose 6-phosphate (R00959, EC 5.4.2.2). Catalysed by phosphoglucomutase: manB (SSYRP_v1c02870).
- Phosphatidate <=> CDP-diacylglycerol. CTP + Phosphatidate <=> Diphosphate + CDP-diacylglycerol (R01799, EC 2.7.7.41). Catalysed by phosphatidate cytidylyltransferase: cdsA (SSYRP_v1c03410).
- D-Glucose 1-phosphate <=> D-Glucose 6-phosphate (R08639, EC 5.4.2.2). Catalysed by phosphoglucomutase: manB.
- D-Ribose 5-phosphate <=> 5-Phospho-alpha-D-ribose 1-diphosphate. ATP + D-Ribose 5-phosphate <=> AMP + 5-Phospho-alpha-D-ribose 1-diphosphate (R01049, EC 2.7.6.1). Catalysed by ribose-phosphate pyrophosphokinase: prs (SSYRP_v1c01400).
- 2-Oxoadipate <=> Glutaryl-CoA. 2-Oxoadipate + CoA + NAD+ <=> Glutaryl-CoA + CO2 + NADH + H+ (R01933, EC 1.2.1.-). Catalysed by dihydrolipoyl dehydrogenase: pdhD.
- Octanoic acid <=> [Lipoyl-carrier protein E2]-N6-octanoyl-L-lysine. ATP + Octanoic acid + Lipoyl-carrier protein E2 <=> [Lipoyl-carrier protein E2]-N6-octanoyl-L-lysine + AMP + Diphosphate (R12429, EC 6.3.1.20). Catalysed by lipoate---protein ligase: lplA (SSYRP_v1c02910).
- CoA <=> Acyl-carrier protein. CoA + Apo-[acyl-carrier protein] <=> Adenosine 3',5'-bisphosphate + Acyl-carrier protein (R01625, EC 2.7.8.7). Catalysed by holo-[acyl-carrier protein] synthase: acpS (SSYRP_v1c06640).
